Pathway: Galactose metabolism - Enterobacter sp. SES19
KEGG pathway ente00052
Organism: Enterobacter sp. SES19 (Prokaryotes > Bacteria > Enterobacteria > Enterobacter)
Projected from a reference pathway through KEGG orthologs, so not all of it need apply to this organism.
Only part of this genome's gene assignments is listed here.
Class: Metabolism > Carbohydrate metabolism

[Galactose degradation, Leloir pathway, galactose => alpha-D-glucose-1P (module M00632, complete in this genome)]
Step 1: D-Galactose <=> alpha-D-Galactose (R10619, EC 5.1.3.3). Catalysed by aldose 1-epimerase: galM (GXP72_06545).
Step 2: alpha-D-Galactose => alpha-D-Galactose 1-phosphate. ATP + alpha-D-Galactose <=> ADP + alpha-D-Galactose 1-phosphate (R01092, EC 2.7.1.6). Catalysed by galactokinase: galK (GXP72_06550).
Step 3: alpha-D-Galactose 1-phosphate + UDP-glucose <=> UDP-alpha-D-galactose + D-Glucose 1-phosphate. UDP-glucose + alpha-D-Galactose 1-phosphate <=> D-Glucose 1-phosphate + UDP-alpha-D-galactose (R00955, EC 2.7.7.12). Catalysed by UDPglucose--hexose-1-phosphate uridylyltransferase: galT (GXP72_06555).
Step 4: UDP-alpha-D-galactose <=> UDP-glucose. UDP-glucose <=> UDP-alpha-D-galactose (R00291, EC 5.1.3.2). Catalysed by UDP-glucose 4-epimerase: galE (GXP72_06560).

[Further reactions]
- D-Tagatose 6-phosphate <=> D-Tagatose 1,6-bisphosphate. D-Tagatose 6-phosphate + ATP <=> D-Tagatose 1,6-bisphosphate + ADP (R03236, EC 2.7.1.11). Catalysed by 6-phosphofructokinase 1: pfkA (GXP72_22305); 6-phosphofructokinase 2: pfkB (GXP72_09300).
- D-Tagatose 1,6-bisphosphate <=> Glycerone phosphate + D-Glyceraldehyde 3-phosphate (R01069, EC 4.1.2.40). Catalysed by tagatose 1,6-diphosphate aldolase GatY/KbaY: kbaY (GXP72_20010); D-tagatose-1,6-bisphosphate aldolase subunit GatZ/KbaZ: kbaZ (GXP72_19975).
- D-Tagatose 6-phosphate <=> D-Tagatose 1,6-bisphosphate. CTP + D-Tagatose 6-phosphate <=> CDP + D-Tagatose 1,6-bisphosphate (R03237, EC 2.7.1.11). Catalysed by 6-phosphofructokinase 1: pfkA; 6-phosphofructokinase 2: pfkB.
- D-Tagatose 6-phosphate <=> D-Tagatose 1,6-bisphosphate. UTP + D-Tagatose 6-phosphate <=> UDP + D-Tagatose 1,6-bisphosphate (R03238, EC 2.7.1.11). Catalysed by 6-phosphofructokinase 1: pfkA; 6-phosphofructokinase 2: pfkB.
- D-Tagatose 6-phosphate <=> D-Tagatose 1,6-bisphosphate. ITP + D-Tagatose 6-phosphate <=> IDP + D-Tagatose 1,6-bisphosphate (R03239, EC 2.7.1.11). Catalysed by 6-phosphofructokinase 1: pfkA; 6-phosphofructokinase 2: pfkB.
- D-Galactose <=> D-Tagatose (R13545, EC 5.3.1.4). Catalysed by L-arabinose isomerase: araA (GXP72_03525).
- Lactose => alpha-D-Glucose + D-Galactose. Lactose + H2O <=> alpha-D-Glucose + D-Galactose (R01678, EC 3.2.1.23). Catalysed by evolved beta-galactosidase subunit alpha: ebgA (GXP72_16725).
- alpha-D-Glucose <=> alpha-D-Glucose 6-phosphate. ATP + alpha-D-Glucose <=> ADP + alpha-D-Glucose 6-phosphate (R01786, EC 2.7.1.2). Catalysed by glucokinase: glk (GXP72_16405).
- D-Glucose 1-phosphate <=> UDP-glucose. UTP + D-Glucose 1-phosphate <=> Diphosphate + UDP-glucose (R00289, EC 2.7.7.9). Catalysed by UTP--glucose-1-phosphate uridylyltransferase: galU (GXP72_13210), galF (GXP72_15110).
- D-Glucose 1-phosphate <=> alpha-D-Glucose 6-phosphate (R00959, EC 5.4.2.2). Catalysed by phosphoglucomutase: pgm (GXP72_06315).
- N-Acetyl-D-galactosamine => N-Acetyl-D-galactosamine 6-phosphate. N-Acetyl-D-galactosamine + Protein N(pi)-phospho-L-histidine <=> N-Acetyl-D-galactosamine 6-phosphate + Protein histidine (R08366, EC 2.7.1.-). Catalysed by N-acetylgalactosamine PTS system EIIB component: agaV (GXP72_19980).
- N-Acetyl-D-galactosamine 6-phosphate => D-Galactosamine 6-phosphate. N-Acetyl-D-galactosamine 6-phosphate + H2O <=> D-Galactosamine 6-phosphate + Acetate (R05168, EC 3.5.1.-). Catalysed by N-acetylgalactosamine-6-phosphate deacetylase: nagA (GXP72_20000).

[Modules complete in this genome]
- Galactose degradation, Leloir pathway, galactose => alpha-D-glucose-1P (M00632)
- UDP-Gal biosynthesis, Gal => UDP-Gal (M00554)
